A KEGG organism pathway
Organism: Pseudomonas protegens Cab57 (Prokaryotes > Bacteria > other Gammaproteobacteria > Pseudomonas)
Genes are placed on KEGG's reference pathway by orthology. The organism may not use every step.

## Reaction sequence 1 (genes listed for only part of it)
(1) D-Glyceraldehyde 3-phosphate + Pyruvate <=> 1-Deoxy-D-xylulose 5-phosphate. Pyruvate + D-Glyceraldehyde 3-phosphate <=> 1-Deoxy-D-xylulose 5-phosphate + CO2 (R05636, EC 2.2.1.7). Catalysed by 1-deoxy-D-xylulose-5-phosphate synthase: PPC_5462.
(2) 1-Deoxy-D-xylulose 5-phosphate => 2-C-Methyl-D-erythritol 4-phosphate. 2-C-Methyl-D-erythritol 4-phosphate + NADP+ <=> 1-Deoxy-D-xylulose 5-phosphate + NADPH + H+ (R05688, EC 1.1.1.267). Catalysed by 1-deoxy-D-xylulose-5-phosphate reductoisomerase: dxr (PPC_1220).
(3) 2-C-Methyl-D-erythritol 4-phosphate => 4-(Cytidine 5'-diphospho)-2-C-methyl-D-erythritol. 2-C-Methyl-D-erythritol 4-phosphate + CTP <=> 4-(Cytidine 5'-diphospho)-2-C-methyl-D-erythritol + Diphosphate (R05633, EC 2.7.7.60). Catalysed by 2-C-methyl-D-erythritol 4-phosphate cytidylyltransferase: ispD (PPC_1237).
(4) 4-(Cytidine 5'-diphospho)-2-C-methyl-D-erythritol => 2-Phospho-4-(cytidine 5'-diphospho)-2-C-methyl-D-erythritol. 4-(Cytidine 5'-diphospho)-2-C-methyl-D-erythritol + ATP <=> 2-Phospho-4-(cytidine 5'-diphospho)-2-C-methyl-D-erythritol + ADP (R05634, EC 2.7.1.148). Catalysed by 4-diphosphocytidyl-2-C-methyl-D-erythritol kinase: ipk (PPC_5146).
(5) 2-Phospho-4-(cytidine 5'-diphospho)-2-C-methyl-D-erythritol => 2-C-Methyl-D-erythritol 2,4-cyclodiphosphate. 2-Phospho-4-(cytidine 5'-diphospho)-2-C-methyl-D-erythritol <=> 2-C-Methyl-D-erythritol 2,4-cyclodiphosphate + CMP (R05637, EC 4.6.1.12). Catalysed by 2-C-methyl-D-erythritol 2,4-cyclodiphosphate synthase: ispF (PPC_1241).
(6) 2-C-Methyl-D-erythritol 2,4-cyclodiphosphate => 1-Hydroxy-2-methyl-2-butenyl 4-diphosphate. 2-C-Methyl-D-erythritol 2,4-cyclodiphosphate + 2 Reduced ferredoxin <=> 1-Hydroxy-2-methyl-2-butenyl 4-diphosphate + H2O + 2 Oxidized ferredoxin (R08689, EC 1.17.7.1). Catalysed by (E)-4-hydroxy-3-methylbut-2-enyl-diphosphate synthase: ispG (PPC_4964). Alternatively: 1-Hydroxy-2-methyl-2-butenyl 4-diphosphate + H2O + Oxidized flavodoxin <=> 2-C-Methyl-D-erythritol 2,4-cyclodiphosphate + Reduced flavodoxin (R10859, EC 1.17.7.3). Catalysed by (E)-4-hydroxy-3-methylbut-2-enyl-diphosphate synthase: ispG.
(7) 1-Hydroxy-2-methyl-2-butenyl 4-diphosphate => Isopentenyl diphosphate. 1-Hydroxy-2-methyl-2-butenyl 4-diphosphate + 2 Reduced ferredoxin + 2 H+ <=> Isopentenyl diphosphate + 2 Oxidized ferredoxin + H2O (R05884, EC 1.17.7.4). Catalysed by 4-hydroxy-3-methylbut-2-en-1-yl diphosphate reductase: ispH (PPC_5292).
(8) Isopentenyl diphosphate <=> Dimethylallyl diphosphate. Reaction R01123. No gene is listed for this step.

## Reaction sequence 2
(1) Dimethylallyl diphosphate + Isopentenyl diphosphate => Geranyl diphosphate. Dimethylallyl diphosphate + Isopentenyl diphosphate <=> Diphosphate + Geranyl diphosphate (R01658, EC 2.5.1.1). Catalysed by geranylgeranyl diphosphate synthase, type II: PPC_5461.
(2) Geranyl diphosphate + Isopentenyl diphosphate => trans,trans-Farnesyl diphosphate. Geranyl diphosphate + Isopentenyl diphosphate <=> Diphosphate + trans,trans-Farnesyl diphosphate (R02003, EC 2.5.1.10). Catalysed by geranylgeranyl diphosphate synthase, type II: PPC_5461.
(3) trans,trans-Farnesyl diphosphate + Isopentenyl diphosphate => Geranylgeranyl diphosphate. trans,trans-Farnesyl diphosphate + Isopentenyl diphosphate <=> Diphosphate + Geranylgeranyl diphosphate (R02061, EC 2.5.1.29). Catalysed by geranylgeranyl diphosphate synthase, type II: PPC_5461.

## Further reactions
* Acetyl-CoA <=> Acetoacetyl-CoA. 2 Acetyl-CoA <=> CoA + Acetoacetyl-CoA (R00238, EC 2.3.1.9). Catalysed by acetyl-CoA C-acetyltransferase: PPC_0721, PPC_1531, PPC_1883, PPC_2364, PPC_2973, PPC_3094, PPC_3625, PPC_3784, PPC_5260.
* trans-Anhydromevalonate 5-phosphate => Isopentenyl phosphate. trans-Anhydromevalonate 5-phosphate <=> Isopentenyl phosphate + CO2 (R12895, EC 4.1.1.126). Catalysed by flavin prenyltransferase: PPC_5435.
* 1-Hydroxy-2-methyl-2-butenyl 4-diphosphate => Dimethylallyl diphosphate. Dimethylallyl diphosphate + 2 Oxidized ferredoxin + H2O <=> 1-Hydroxy-2-methyl-2-butenyl 4-diphosphate + 2 Reduced ferredoxin + 2 H+ (R08210, EC 1.17.7.4). Catalysed by 4-hydroxy-3-methylbut-2-en-1-yl diphosphate reductase: ispH.
* trans,trans-Farnesyl diphosphate => di-trans,poly-cis-Undecaprenyl diphosphate. trans,trans-Farnesyl diphosphate + 8 Isopentenyl diphosphate <=> di-trans,poly-cis-Undecaprenyl diphosphate + 8 Diphosphate (R06447, EC 2.5.1.31). Catalysed by undecaprenyl diphosphate synthase: PPC_1218.
* trans,trans-Farnesyl diphosphate => all-trans-Octaprenyl diphosphate. trans,trans-Farnesyl diphosphate + 5 Isopentenyl diphosphate <=> all-trans-Octaprenyl diphosphate + 5 Diphosphate (R09248, EC 2.5.1.90). Catalysed by octaprenyl-diphosphate synthase: PPC_5304.

The pathway described above: Terpenoid backbone biosynthesis - Pseudomonas protegens Cab57
KEGG pathway ppro00900
Class: Metabolism > Metabolism of terpenoids and polyketides
